Cardiolipin Biosynthesis CL(10:0/i-14:0/i-19:0/21:0) (SMP0181344, PW183036)

Organism: Homo sapiens
Category: Metabolic

Summary
Cardiolipin (CL) is an important component of the inner mitochondrial membrane where it constitutes about 20% of the total lipid composition. It is essential for the optimal function of numerous enzymes that are involved in mitochondrial energy metabolism (Wikipedia). Cardiolipin biosynthesis occurs mainly in the mitochondria, but there also exists an alternative synthesis route for CDP-diacylglycerol that takes place in the endoplasmic reticulum. This second route may supplement this pathway. All membrane-localized enzymes are coloured dark green in the image. First, dihydroxyacetone phosphate (or glycerone phosphate) from glycolysis is used by the cytosolic enzyme glycerol-3-phosphate dehydrogenase [NAD(+)] to synthesize sn-glycerol 3-phosphate. Second, the mitochondrial outer membrane enzyme glycerol-3-phosphate acyltransferase esterifies an acyl-group to the sn-1 position of sn-glycerol 3-phosphate to form 1-acyl-sn-glycerol 3-phosphate (lysophosphatidic acid or LPA). Third, the enzyme 1-acyl-sn-glycerol-3-phosphate acyltransferase converts LPA into phosphatidic acid (PA or 1,2-diacyl-sn-glycerol 3-phosphate) by esterifying an acyl-group to the sn-2 position of the glycerol backbone. PA is then transferred to the inner mitochondrial membrane to continue cardiolipin synthesis. Fourth, magnesium-dependent phosphatidate cytidylyltransferase catalyzes the conversion of PA into CDP-diacylglycerol. Fifth, CDP-diacylglycerol--glycerol-3-phosphate 3-phosphatidyltransferase synthesizes phosphatidylglycerophosphate (PGP). Sixth, phosphatidylglycerophosphatase and protein-tyrosine phosphatase dephosphorylates PGP to form phosphatidylglycerol (PG). Last, cardiolipin synthase catalyzes the synthesis of cardiolipin by transferring a phosphatidyl group from a second CDP-diacylglycerol to PG. It requires a divalent metal cation cofactor.

References
PMID 16678169, PMID 21173190, PMID 22409430, PMID 18238778, PMID 16460752, PMID 24549054, PMID 7772607, PMID 14702039, PMID 17974005